One subsystem of model_PCC7942_3HPP_SER_DEL_SOLARIS (yazid-hoblos/SOLARIS), a genome-scale metabolic model of an organism or community that the file does not name: 3 reactions and 3 genes.
The model file names no subsystems; reactions are grouped by the subsystem or pathway that their identifiers have in BiGG, VMH, KEGG or MetaCyc, so a group may be only a fragment of its pathway.

1. Cyanate lyase
   Cyanate + H+ + Bicarbonate -> Carbamate + CO2  (cytosol)
   Genes: SYNPCC7942_RS10665

2. Nitrite reductase (ferredoxin)
   2 Reduced ferredoxin + 2 H+ + Nitrate -> 2 Oxidized ferredoxin + H2O + Nitrite  (cytosol)
   Genes: SYNPCC7942_RS06330

3. Nitrite reductase (ferredoxin)
   6 Reduced ferredoxin + 8 H+ + Nitrite -> 6 Oxidized ferredoxin + 2 H2O + Ammonium  (cytosol)
   Genes: nirA

Genes: SYNPCC7942_RS10665, nirA, SYNPCC7942_RS06330

Subsystem: Nitrogen metabolism